Cardiolipin Biosynthesis CL(i-12:0/i-19:0/a-21:0/i-24:0)[rac] (SMP0524864)

Organism: Mus musculus
Category: Metabolite Pathway / Metabolic

Summary:
Cardiolipin (CL) is an important component of the inner mitochondrial membrane where it constitutes about 20% of the total lipid composition. It is essential for the optimal function of numerous enzymes that are involved in mitochondrial energy metabolism (Wikipedia). Cardiolipin biosynthesis occurs mainly in the mitochondria, but there also exists an alternative synthesis route for CDP-diacylglycerol that takes place in the endoplasmic reticulum. This second route may supplement this pathway. All membrane-localized enzymes are coloured dark green in the image. First, dihydroxyacetone phosphate (or glycerone phosphate) from glycolysis is used by the cytosolic enzyme glycerol-3-phosphate dehydrogenase [NAD(+)] to synthesize sn-glycerol 3-phosphate. Second, the mitochondrial outer membrane enzyme glycerol-3-phosphate acyltransferase esterifies an acyl-group to the sn-1 position of sn-glycerol 3-phosphate to form 1-acyl-sn-glycerol 3-phosphate (lysophosphatidic acid or LPA). Third, the enzyme 1-acyl-sn-glycerol-3-phosphate acyltransferase converts LPA into phosphatidic acid (PA or 1,2-diacyl-sn-glycerol 3-phosphate) by esterifying an acyl-group to the sn-2 position of the glycerol backbone. PA is then transferred to the inner mitochondrial membrane to continue cardiolipin synthesis. Fourth, magnesium-dependent phosphatidate cytidylyltransferase catalyzes the conversion of PA into CDP-diacylglycerol. Fifth, CDP-diacylglycerol--glycerol-3-phosphate 3-phosphatidyltransferase synthesizes phosphatidylglycerophosphate (PGP). Sixth, phosphatidylglycerophosphatase and protein-tyrosine phosphatase dephosphorylates PGP to form phosphatidylglycerol (PG). Last, cardiolipin synthase catalyzes the synthesis of cardiolipin by transferring a phosphatidyl group from a second CDP-diacylglycerol to PG. It requires a divalent metal cation cofactor.

Proteins:
Glycerol-3-phosphate dehydrogenase [NAD(+)], cytoplasmic (Gpd1, P13707); Glycerol-3-phosphate dehydrogenase [NAD(+)], cytoplasmic (Gpd1, Q5DTS5); 1-Acyl-sn-glycerol-3-phosphate acyltransferase epsilon (Agpat5, Q9D1E8); 1-acyl-sn-glycerol-3-phosphate acyltransferase epsilon (Agpat5, Q8CGN6); Phosphatidate cytidylyltransferase 2 (Cds2, Q99L43); Phosphatidate cytidylyltransferase 2 (Cds2, Q6NSU1); CDP-diacylglycerol--glycerol-3-phosphate 3-phosphatidyltransferase, mitochondrial (Pgs1, Q8BHF7); CDP-diacylglycerol--glycerol-3-phosphate 3-phosphatidyltransferase, mitochondrial (Pgs1, Q8R4R7); Phosphatidylglycerophosphatase and protein-tyrosine phosphatase 1 (Ptpmt1, Q66GT5); Phosphatidylglycerophosphatase and protein-tyrosine phosphatase 1 (Ptpmt1, Q9D622); Glycerol-3-phosphate acyltransferase; Cardiolipin synthase

Genes in the diagram:
Gpam, Crls1

Metabolites:
CDP-DG(a-21:0/i-24:0); CDP-DG(i-12:0/i-19:0); Coenzyme A; Cytidine monophosphate; Cytidine triphosphate; Dihydroxyacetone phosphate; Glycerol 3-phosphate; Hydrogen Ion; Isododecanoyl-CoA; Isononadecanoyl-CoA; LysoPA(i-12:0/0:0); NAD; NADH; PA(i-12:0/i-19:0); PG(16:0/16:0); PGP(i-12:0/i-19:0); Phosphate; Pyrophosphate; Water

Reactions among these elements:
1. Dihydroxyacetone phosphate + NADH => Glycerol 3-phosphate + NAD; catalyst: Glycerol-3-phosphate dehydrogenase [NAD(+)], cytoplasmic (Gpd1)
2. Isododecanoyl-CoA + Glycerol 3-phosphate => Coenzyme A + LysoPA(i-12:0/0:0); catalyst: Glycerol-3-phosphate acyltransferase
3. LysoPA(i-12:0/0:0) + Isononadecanoyl-CoA => PA(i-12:0/i-19:0) + Coenzyme A; catalyst: 1-Acyl-sn-glycerol-3-phosphate acyltransferase epsilon
4. Cytidine triphosphate + PA(i-12:0/i-19:0) => Pyrophosphate + CDP-DG(i-12:0/i-19:0); catalyst: Phosphatidate cytidylyltransferase 2
5. CDP-DG(i-12:0/i-19:0) + Glycerol 3-phosphate => PGP(i-12:0/i-19:0) + Cytidine monophosphate; catalyst: CDP-diacylglycerol--glycerol-3-phosphate 3-phosphatidyltransferase, mitochondrial

References:
PMID 3027100, PMID 3755721, PMID 3015943, PMID 1721057, PMID 16682971, PMID 16141072